Fructose and mannose metabolism in Sulfolobus tokodaii (strain DSM 16993 / JCM 10545 / NBRC 100140 / 7)
Subsystem of Path2Models BMID000000141386, a genome-scale metabolic model of Sulfolobus tokodaii (strain DSM 16993 / JCM 10545 / NBRC 100140 / 7). It holds 11 reactions and 7 genes.
The model assigns no subsystems; reactions are grouped by the KEGG pathway of their KEGG reaction, so a group may be only a fragment of its pathway. Arrows are two-way because the pipeline did not curate directions.

1. D-fructose-1,6-bisphosphate D-glyceraldehyde-3-phosphate-lyase (glycerone-phosphate-forming), EC 4.1.2.13
   D-fructofuranose 1,6-bisphosphate(4-) <-> D-glyceraldehyde 3-phosphate + glycerone phosphate  (intracellular)
   Genes: fbp or STK_RS12955

2. D-glyceraldehyde-3-phosphate aldose-ketose-isomerase, EC 5.3.1.1
   glycerone phosphate <-> D-glyceraldehyde 3-phosphate  (intracellular)
   Genes: tpiA

3. D-Fructose 1-phosphate D-glyceraldehyde-3-phosphate-lyase, EC 4.1.2.13
   D-glyceraldehyde + glycerone phosphate <-> D-fructofuranose 1-phosphate(2-)  (intracellular)
   Genes: fbp or STK_RS12955

4. D-Fructose-1,6-bisphosphate 1-phosphohydrolase, EC 3.1.3.11
   H2O + D-fructofuranose 1,6-bisphosphate(4-) <-> beta-D-fructofuranose 6-phosphate(2-) + phosphate  (intracellular)
   Genes: fbp

5. D-mannose-6-phosphate aldose-ketose-isomerase, EC 5.3.1.8
   beta-D-fructofuranose 6-phosphate(2-) <-> D-mannopyranose 6-phosphate(2-)  (intracellular)
   Genes: STK_RS12415

6. D-mannose 6-phosphate 1,6-phosphomutase, EC 5.4.2.8
   alpha-D-mannose 1-phosphate(2-) <-> D-mannopyranose 6-phosphate(2-)  (intracellular)
   Genes: glmM

7. ATP:D-fructose-6-phosphate 1-phosphotransferase, EC 2.7.1.11
   H(+) + D-fructofuranose 1,6-bisphosphate(4-) + ADP <-> ATP + beta-D-fructofuranose 6-phosphate(2-)  (intracellular)
   Genes: fbp

8. diphosphate:D-fructose-6-phosphate 1-phosphotransferase, EC 2.7.1.90
   H(+) + D-fructofuranose 1,6-bisphosphate(4-) + phosphate <-> diphosphate(3-) + beta-D-fructofuranose 6-phosphate(2-)  (intracellular)
   Genes: fbp

9. GTP:alpha-D-mannose-1-phosphate guanylyltransferase, EC 2.7.7.13
   H(+) + GTP + alpha-D-mannose 1-phosphate(2-) <-> diphosphate(3-) + GDP-alpha-D-mannose  (intracellular)
   Genes: STK_RS12635

10. GDP:D-mannose-1-phosphate guanylyltransferase, EC 2.7.7.22
   H(+) + GDP-alpha-D-mannose + phosphate <-> H(+) + GDP(2-) + alpha-D-mannose 1-phosphate(2-)  (intracellular)
   Genes: STK_RS12635

11. D-Glucitol:NAD+ 2-oxidoreductase, EC 1.1.1.12, 1.1.1.14, 1.1.1.15, 1.1.1.9
   H(+) + NADH(2-) + beta-D-fructofuranose <-> D-glucitol + NAD(+)  (intracellular)
   Genes: STK_RS12910